One subsystem of fwgem Ectocarpus sp6 SP, a genome-scale metabolic model of Ectocarpus: 3 reactions and 22 genes.

1. prenyltransferase
   prenyl diphosphate + 3-methylbut-3-en-1-yl diphosphate → geranyl diphosphate + diphosphate  (cytosol)
   Genes: (Ecto_sp6_S_contig21_6581_1) or (Ecto_sp6_S_contig151_4222_1) or (Ecto_sp6_S_contig7_16098_1) or (Ecto_sp6_S_contig66_15488_1) or (Ecto_sp6_S_contig3_9071_1) or (Ecto_sp6_S_contig34_10145_1 and Ecto_sp6_S_contig278_8328_1) or (Ecto_sp6_S_contig1_327_1) or (Ecto_sp6_S_contig12_2083_1) or (Ecto_sp6_S_contig23_7218_1) or (Ecto_sp6_S_contig80_17316_1) or (Ecto_sp6_S_contig44_12314_1) or (Ecto_sp6_S_contig154_4261_1) or (Ecto_sp6_S_contig25_7725_1) or (Ecto_sp6_S_contig62_15120_1) or (Ecto_sp6_S_contig85_17661_1) or (Ecto_sp6_S_contig52_13734_1) or (Ecto_sp6_S_contig115_1702_1) or (Ecto_sp6_S_contig2_5965_1) or (Ecto_sp6_S_contig78_16862_1) or (Ecto_sp6_S_contig228_7051_1) or (Ecto_sp6_S_contig7_16099_1) or (Ecto_sp6_S_contig44_12314_1 and Ecto_sp6_S_contig1_327_1)

2. geranyltranstransferase
   geranyl diphosphate + 3-methylbut-3-en-1-yl diphosphate → (2E,6E)-farnesyl diphosphate + diphosphate  (cytosol)
   Genes: (Ecto_sp6_S_contig21_6581_1) or (Ecto_sp6_S_contig25_7725_1) or (Ecto_sp6_S_contig23_7218_1) or (Ecto_sp6_S_contig12_2083_1) or (Ecto_sp6_S_contig228_7051_1)

3. farnesyltranstransferase
   (2E,6E)-farnesyl diphosphate + 3-methylbut-3-en-1-yl diphosphate → geranylgeranyl diphosphate + diphosphate  (cytosol)
   Genes: (Ecto_sp6_S_contig78_16862_1) or (Ecto_sp6_S_contig21_6581_1) or (Ecto_sp6_S_contig80_17316_1) or (Ecto_sp6_S_contig151_4222_1) or (Ecto_sp6_S_contig85_17661_1) or (Ecto_sp6_S_contig12_2083_1) or (Ecto_sp6_S_contig228_7051_1)

Subsystem: stellatic acid biosynthesis